1227363.6 (emmamglass/ProbioticsAndWomensHealth): Terpenoid backbone biosynthesis
Organism: Ligilactobacillus saerimneri 30a
12 reactions and 9 genes.
The model file names no subsystems; reactions are grouped by the subsystem or pathway that their identifiers have in BiGG, VMH, KEGG or MetaCyc, so a group may be only a fragment of its pathway.
The model names genes by KEGG entries, such as lzy:LZ3411_1355. These are probably homologs, not this organism's own genes.

reaction | equation | compartment | EC | gene rule | PMID
rxn20592_c: Atp:(R)-5-Phosphomevalonate Phosphotransferase | 5-phosphomevalonate + ATP + H+ <=> ADP + 5-diphosphomevalonate | cytosol | 2.7.4.2 | lzy:LZ3411_1355 | -
rxn00829_c: Atp:(R)-5-Diphosphomevalonate Carboxy-Lyase (Adding Atp; Isopentenyl-Diphosphate-Forming) | 5-diphosphomevalonate + ATP => Isopentenyldiphosphate + ADP + Phosphate + CO2 | cytosol | 4.1.1.33 | lsl:LSL_0684 | -
rxn32376_c: Di-Trans,Poly-Cis-Decaprenyl-Diphosphate:Isopentenyl-Diphosphate | 7 Isopentenyldiphosphate + trans,trans,cis-Geranylgeranyl diphosphate => 7 PPi + 7 H+ + Bactoprenyl diphosphate | cytosol | 2.5.1.31 | lcy:LC20004_07165 | -
rxn19936_c: Isopentenylpyrophosphate Isomerase | Isopentenyldiphosphate <=> DMAPP | cytosol | 5.3.3.2 | lagl:BEN83_04665 | -
rxn38135_c: (2E,6E)-farnesyl diphosphate synthetase | Isopentenyldiphosphate + DMAPP => PPi + H+ + Geranyldiphosphate | cytosol | 2.5.1.1 | lagl:BEN83_05395 | -
rxn38104_c: (2E,6E)-farnesyl diphosphate synthase | Geranyldiphosphate + Isopentenyldiphosphate => Farnesyldiphosphate + PPi + H+ | cytosol | 2.5.1.10 | lagl:BEN83_05395 | -
rxn38099_c: Trans,Trans-Farnesyl-Diphosphate:Isopentenyl-Diphosphate Farnesyltranstransferase | Isopentenyldiphosphate + Farnesyldiphosphate => Geranylgeranyl diphosphate + PPi + H+ | cytosol | 2.5.1.29 | lagl:BEN83_05395 | -
rxn37685_c: Hydroxymethylglutaryl-Coa Reductase | Mevalonic acid + 2 NAD + CoA <=> 2 NADH + 2 H+ + HMG-CoA | cytosol | 1.1.1.88 | lagl:BEN83_07895 | -
rxn32619_c: (E)-4-hydroxy-3-methylbut-2-en-1-yl-diphosphate:oxidized ferredoxin | 2-C-methyl-D-erythritol2-4-cyclodiphosphate + 2 Reducedferredoxin + 2 H+ <=> 1-Hydroxy-2-methyl-2-butenyl 4-diphosphate + 2 Oxidizedferredoxin + H2O | cytosol | 1.17.7.1 | azz:DEW08_08080 | -
rxn26481_c: (E)-4-hydroxy-3-methylbut-2-en-1-yl diphosphate reductase | NADH + H+ + 1-Hydroxy-2-methyl-2-butenyl 4-diphosphate => H2O + NAD + DMAPP | cytosol | 1.17.1.2 | sth:STH1670 | -
rxn19956_c: (E)-4-hydroxy-3-methylbut-2-en-1-yl diphosphate reductase | NADPH + H+ + 1-Hydroxy-2-methyl-2-butenyl 4-diphosphate => H2O + NADP + Isopentenyldiphosphate | cytosol | 1.17.1.2 | sth:STH1670 | -
rxn27525_c: Cdp-Me Kinase | 4--cytidine5-diphospho-2-C-methyl-D-erythritol + ATP <=> 2-phospho-4--cytidine5-diphospho-2-C-methyl-D-erythritol + ADP + H+ | cytosol | 2.7.1.148 | lsi:HN6_00227 | -